Nostoc-punctiforme (paromita98/RECONSTRUCTION-OF-GENOME-SCALE-METABOLIC-MODEL): anthranilate degradation II (aerobic)
Organism: Nostoc punctiforme
4 reactions and 1 gene.

- ATP + CoA + Anthranilate → PPi + AMP + Anthranilyl-CoA in the cytosol. Anthranilate:CoA ligase (AMP-forming) (EC 6.2.1.32), no gene assigned. KEGG R00982; MetaNetX MNXR106771.
- 2 H+ + O2 + 2 NADH + Anthranilyl-CoA → H2O + 2 NAD + 2-Amino-5-oxo-cyclohex-1-enecarboxy-CoA in the cytosol. anthranilyl-CoA,NADH:oxygen oxidoreductase (de-aromatizing) (EC 1.14.13.40), encoded by NC_010628_1_3370402_3371469. KEGG R03998; MetaNetX MNXR108578.
- 2 H+ + O2 + 2 NADPH + Anthranilyl-CoA → H2O + 2 NADP + 2-Amino-5-oxo-cyclohex-1-enecarboxy-CoA in the cytosol. anthranilyl-CoA,NADH:oxygen oxidoreductase (de-aromatizing) (EC 1.14.13.40), encoded by NC_010628_1_3370402_3371469. KEGG R03999; MetaNetX MNXR108579.
- ATP + CoA + N-Methylanthranilate → PPi + AMP + N-Methylanthraniloyl-CoA in the cytosol. N-Methylanthranilate:CoA ligase (AMP-forming) (EC 6.2.1.32), no gene assigned. KEGG R07416; MetaNetX MNXR111059.